output_orthofinder_from_IAI1 (PaulineGHG/aucomana): lipid IVA biosynthesis (P. gingivalis)
Organism: an organism or community that the file does not name
9 reactions and 6 genes.

reaction | equation | compartment | EC | gene rule | PMID
UDP-N-acetylglucosamine acetyltransferase | UDP-N-acetyl-α-D-glucosamine + a (3R)-3-hydroxy-13-methyltetradecanoyl-[acp] → UDP-3-O-[(3R)-3-hydroxy-13-methyltetradecanoyl]-N-acetyl-α-D-glucosamine + a soluble [acyl-carrier protein] | cytosol | - | EC042_0179 | -
UDP-3-O-acyl N-acetylglucosamine deacetylase | UDP-3-O-[(3R)-3-hydroxy-13-methyltetradecanoyl]-N-acetyl-α-D-glucosamine + H2O → UDP-3-O-[(3R)-3-hydroxy-13-methyltetradecanoyl]-α-D-glucosamine + acetate | cytosol | - | EC042_0097 | -
UDP-3-O-(3-hydroxymyristoyl)-glucosamine N-acyltransferase | a (3R)-3-hydroxy-15-methylhexanoyl-[acp] + UDP-3-O-[(3R)-3-hydroxy-13-methyltetradecanoyl]-α-D-glucosamine → UDP-2-N-[(3R)-3-hydroxy-15-methylhexadecanoyl]-3-O-[(3R)-3-hydroxy-13-methyltetradecanoyl]-α-D-glucosamine + a soluble [acyl-carrier protein] + H+ | cytosol | - | EC042_0177 | -
tetraacyldisaccharide-1-P synthase | lipid X (P. gingivalis) + UDP-2-N-[(3R)-3-hydroxy-15-methylhexadecanoyl]-3-O-[(3R)-3-hydroxy-13-methyltetradecanoyl]-α-D-glucosamine → lipid A disaccharide (P. gingivalis) + UDP + H+ | cytosol | - | EC042_0180 | -
lipid A 4'kinase | lipid A disaccharide (P. gingivalis) + ATP → ADP + H+ + lipid IVA (P. gingivalis) | cytosol | - | EC042_1005 | -
UDP-N-acetylglucosamine acetyltransferase | UDP-N-acetyl-α-D-glucosamine + a (3R)-3-hydroxyhexadecanoyl-[acyl-carrier protein] → UDP-3-O-[(3R)-3-hydroxyhexanoyl]-N-acetyl-α-D-glucosamine + a soluble [acyl-carrier protein] | cytosol | - | EC042_0179 | -
UDP-3-O-acyl N-acetylglucosamine deacetylase | UDP-3-O-[(3R)-3-hydroxyhexanoyl]-N-acetyl-α-D-glucosamine + H2O → UDP-3-O-[(3R)-3-hydroxy-hexadecanoyl]-α-D-glucosamine + acetate | cytosol | - | EC042_0097 | -
UDP-3-O-(3-hydroxymyristoyl)-glucosamine N-acyltransferase | a (3R)-3-hydroxy-15-methylhexanoyl-[acp] + UDP-3-O-[(3R)-3-hydroxy-hexadecanoyl]-α-D-glucosamine → UDP-2-N-[(3R)-3-hydroxy-16-methylhexadecanoyl]-3-O-[(3R)-3-hydroxyhexadecanoyl]-α-D-glucosamine + a soluble [acyl-carrier protein] + H+ | cytosol | - | EC042_0177 | -
UDP-2,3-diacylglucosamine pyrophosphatase | UDP-2-N-[(3R)-3-hydroxy-16-methylhexadecanoyl]-3-O-[(3R)-3-hydroxyhexadecanoyl]-α-D-glucosamine + H2O → lipid X (P. gingivalis) + UMP + 2 H+ | cytosol | - | EC042_0567 | -